One subsystem of blankName (saracardoso/Metabolic_Models), a genome-scale metabolic model of Homo sapiens: 40 reactions and 81 genes.

1. MAR03905, EC 1.1.1.1, 1.1.1.71
   ethanol + NAD+ → acetaldehyde + H+ + NADH  (cytosol)
   Genes: ADHFE1 or ADH6 or PTGR3 or ADH1A or ADH7 or ADH1B or ADH5 or ADH4 or ADH1C
   Evidence: PMID 10868354, 12491384, 12818203, 14674758, 15289102, 15299346, 15327949, 15682493, 15713978 Closed in the default model.

2. MAR04283, EC 1.2.1.5
   acetaldehyde + H2O + NADP+ → acetate + 2 H+ + NADPH  (cytosol)
   Genes: ALDH3B1 or ALDH3A1 or ALDH3B2 or ALDH1A3
   Evidence: PMID 16411662, 2060039, 7779080, 8155713, 8605195, 9228057 Closed in the default model.

3. MAR04097, EC 6.2.1.1
   acetate + ATP + CoA → acetyl-CoA + AMP + PPi  (cytosol)
   Genes: ACSS2
   Evidence: PMID 10843999, 11150295, 2884217, 4737256, 5995 Closed in the default model.

4. MAR04133, EC 6.2.1.1
   acetate + ATP + H+ → acetyl adenylate + PPi  (cytosol)
   Genes: ACSS2
   Evidence: PMID 10843999, 14086739, 238571, 2901103 Closed in the default model.

5. MAR04108, EC 6.2.1.1
   acetyl adenylate + CoA → acetyl-CoA + AMP + H+  (cytosol)
   Genes: ACSS2
   Evidence: PMID 10843999, 14086739, 238571, 2901103 Closed in the default model.

6. MAR03907, EC 1.1.1.2
   ethanol + NADP+ → acetaldehyde + H+ + NADPH  (cytosol)
   Genes: AKR1A1

7. MAR04137, EC 1.2.4.1, 2.3.1.12, 1.8.1.4, 1.2.1.51
   CoA + NAD+ + pyruvate → acetyl-CoA + CO2 + NADH  (mitochondria)
   Genes: DLD and PDHX and (PDHA1 or PDHA2) and DLAT and PDHB
   Evidence: PMID 11079566, 2643922, 8548923, 2249846 Closed in the default model.

8. MAR04281, EC 1.1.1.27
   H+ + NADH + pyruvate ⇌ L-lactate + NAD+  (peroxisome)
   Genes: LDHB or LDHA or UEVLD or LDHC or LDHAL6A or LDHAL6B
   Evidence: PMID 12042361, 17045662, 7449128, 9927705

9. MAR08357, EC 1.2.1.3
   acetaldehyde + H2O + NAD+ → acetate + 2 H+ + NADH  (mitochondria)
   Genes: ALDH3A2 or ALDH2 or ALDH1B1 or ALDH9A1 or ALDH7A1 Closed in the default model.

10. MAR04099, EC 6.2.1.1
   acetate + ATP + CoA → acetyl-CoA + AMP + PPi  (mitochondria)
   Genes: ACSS3 or ACSS1
   Evidence: PMID 10843999, 11150295, 2884217, 4737256, 5995 Closed in the default model.

11. MAR04360, EC 1.2.1.49
   H2O + methylglyoxal + NADP+ → 2 H+ + NADPH + pyruvate  (cytosol)
   Genes: PTGR3
   Evidence: PMID 20958, 4383524, 4391087, 6014, 7107625, 7107626, 7144586, 7763257, 7993370

12. MAR04388, EC 1.1.1.27
   H+ + NADH + pyruvate ⇌ L-lactate + NAD+  (cytosol)
   Genes: LDHB or LDHA or UEVLD or LDHC or LDHAL6A or LDHAL6B
   Evidence: PMID 12042361, 17045662, 7449128, 9927705

13. MAR04363, EC 4.2.1.11
   2-phospho-D-glycerate ⇌ H2O + PEP  (cytosol)
   Genes: ENO1 or ENO3 or ENO2
   Evidence: PMID 3536714, 7357031

14. MAR04358, EC 2.7.1.40
   ADP + H+ + PEP → ATP + pyruvate  (cytosol)
   Genes: PKM or TMEM54 or PKLR or HCN3
   Evidence: PMID 1009117, 7154942

15. MAR04365, EC 5.4.2.11
   2-phospho-D-glycerate ⇌ 3-phospho-D-glycerate  (cytosol)
   Genes: PGAM2 or PGAM1 or BPGM or PGAM4
   Evidence: PMID 2840859, 6322090, 9688259

16. MAR04368, EC 2.7.2.3
   1,3-bisphospho-D-glycerate + ADP ⇌ 3-phospho-D-glycerate + ATP  (cytosol)
   Genes: CRISP3 or PGK1 or MIA3 or PGK2
   Evidence: PMID 367367, 4203909

17. MAR04370, EC 3.6.1.7
   1,3-bisphospho-D-glycerate + H2O → 3-phospho-D-glycerate + H+ + Pi  (cytosol)
   Genes: ACYP1 or ACYP2 Closed in the default model.

18. MAR04371, EC 5.4.2.1, 5.4.2.4
   1,3-bisphospho-D-glycerate → 2,3-bisphospho-D-glycerate + H+  (cytosol)
   Genes: PGAM2 or PGAM1 or BPGM or PGAM4

19. MAR04372, EC 3.1.3.13
   2,3-bisphospho-D-glycerate + H2O → 3-phospho-D-glycerate + Pi  (cytosol)
   Genes: BPGM

20. MAR04373, EC 1.2.1.12
   1,3-bisphospho-D-glycerate + H+ + NADH ⇌ GAP + NAD+ + Pi  (cytosol)
   Genes: GAPDHS or GAPDH
   Evidence: PMID 12027953, 14993695, 3370218, 7144574

21. MAR04375, EC 4.1.2.13
   DHAP + GAP → fructose-1,6-bisphosphate  (cytosol)
   Genes: ALDOC or ALDOB or ALDOA or LOC112694756
   Evidence: PMID 10641038, 10797566, 12417303, 12676688, 1392515, 2752067 Closed in the default model.

22. MAR04377, EC 3.1.3.11
   fructose-1,6-bisphosphate + H2O → fructose-6-phosphate + Pi  (cytosol)
   Genes: FBP2 or FBP1
   Evidence: PMID 15295071, 214743, 3032541 Closed in the default model.

23. MAR04379, EC 2.7.1.11
   ATP + fructose-6-phosphate → ADP + fructose-1,6-bisphosphate + H+  (cytosol)
   Genes: PFKP or PFKL or PFKM
   Evidence: PMID 12049998, 5667967

24. MAR04301, EC 2.7.1.11
   fructose-6-phosphate + UTP → fructose-1,6-bisphosphate + H+ + UDP  (cytosol)
   Genes: PFKP or PFKL or PFKM or CFAP410
   Evidence: PMID 11945275, 4276999

25. MAR04381, EC 5.3.1.9
   fructose-6-phosphate ⇌ glucose-6-phosphate  (cytosol)
   Genes: GPI
   Evidence: PMID 2272676, 2843500

26. MAR04396, EC 5.4.2.2, 5.4.2.5, 5.4.2.6, 5.2.2.2
   glucose-1-phosphate ⇌ glucose-6-phosphate  (cytosol)
   Genes: PGM1 or PGM5 or PGM2
   Evidence: PMID 600270

27. MAR07748, EC 5.3.1.9
   beta-D-glucose-6-phosphate ⇌ glucose-6-phosphate  (cytosol)
   Genes: GPI

28. MAR07749, EC 5.3.1.9
   beta-D-glucose-6-phosphate ⇌ fructose-6-phosphate  (cytosol)
   Genes: GPI

29. MAR04391, EC 5.3.1.1
   DHAP ⇌ GAP  (cytosol)
   Genes: TPI1
   Evidence: PMID 1168838, 15262334, 15522269, 1959537, 2339591

30. MAR04521, EC 3.1.3.9
   glucose-6-phosphate + H2O → glucose + Pi  (endoplasmic reticulum)
   Genes: G6PC1 or G6PC3 or G6PC2
   Evidence: PMID 12101013, 12485600, 1662952, 6291517, 6321405, 6935637 Closed in the default model.

31. MAR06410, EC 1.2.4.1
   H+ + lipoamide + pyruvate → CO2 + S-acetyldihydrolipoamide  (mitochondria)
   Genes: (PDHA1 and PDHB) or (PDHA2 and PDHB)
   Evidence: PMID 18032470, 2323578, 2748588 Closed in the default model.

32. MAR06412, EC 2.3.1.12
   CoA + S-acetyldihydrolipoamide → acetyl-CoA + dihydrolipoamide  (mitochondria)
   Genes: (DLD and PDHA1 and DLAT and PDHB) or (DLD and DLAT and PDHA2 and PDHB)
   Evidence: PMID 12108679, 14741190 Closed in the default model.

33. MAR07745, EC 5.1.3.3
   beta-D-glucose ⇌ glucose  (cytosol)
   Genes: GALM

34. MAR04394, EC 2.7.1.1, 2.7.1.2, 2.7.1.147
   ATP + glucose → ADP + glucose-6-phosphate + H+  (cytosol)
   Genes: GCK or HKDC1 or HK1 or ADPGK or HK2 or HK3
   Evidence: PMID 16906315, 7061426, 7150652, 8717435 Closed in the default model.

35. MAR07746, EC 2.7.1.1, 2.7.1.2
   ATP + beta-D-glucose → ADP + beta-D-glucose-6-phosphate + H+  (cytosol)
   Genes: GCK or HKDC1 or HK1 or HK2 or HK3 Closed in the default model.

36. MAR07747, EC 2.7.1.147
   ADP + beta-D-glucose → AMP + beta-D-glucose-6-phosphate + H+  (cytosol)
   Genes: ADPGK

37. MAR08360, EC 1.11.1.6
   ethanol + H2O2 → acetaldehyde + 2 H2O  (peroxisome)
   Genes: CAT

38. MAR08757
   ethanol + H+ + NADPH + O2 → acetaldehyde + 2 H2O + NADP+  (cytosol)
   Genes: CYP2E1 Closed in the default model.

39. Glycerol-3-Phosphate Dehydrogenase (FAD), Mitochondrial, EC 1.1.99.5
   FAD [mitochondria] + sn-glycerol-3-phosphate [cytosol] → DHAP [cytosol] + FADH2 [mitochondria]
   Genes: GPD2
   Evidence: PMID 11385633, 8549872 Closed in the default model.

40. MAR04355, EC 4.1.2.13
   DHAP + erythrose-4-phosphate → sedoheptulose-1,7-bisphosphate  (cytosol)
   Genes: ALDOC or ALDOB or ALDOA or LOC112694756
   Evidence: PMID 10214945, 2198022, 4052378, 4084320, 6952783 Closed in the default model.

Genes: ADHFE1, ADH6, PTGR3, ADH1A, ADH7, ADH1B, ADH5, ADH4, ADH1C, AKR1A1, ACSS2, ACSS3, ACSS1, DLD, PDHX, PDHA1, PDHA2, DLAT, PDHB, LDHB, LDHA, UEVLD, LDHC, LDHAL6A, LDHAL6B, ALDH3B1, ALDH3A1, ALDH3B2, ALDH1A3, ALDH3A2, ALDH2, ALDH1B1, ALDH9A1, ALDH7A1, PFKP, PFKL, PFKM, CFAP410, ALDOC, ALDOB, ALDOA, LOC112694756, PKM, TMEM54, PKLR, HCN3, ENO1, ENO3, ENO2, PGAM2, PGAM1, BPGM, PGAM4, CRISP3, PGK1, MIA3, PGK2, ACYP1, ACYP2, GAPDHS, GAPDH, FBP2, FBP1, GPI, TPI1, GCK, HKDC1, HK1, ADPGK, HK2, HK3, PGM1, PGM5, PGM2, G6PC1, G6PC3, G6PC2, GALM, CAT, CYP2E1, GPD2

Subsystem: Glycolysis / Gluconeogenesis